Lactobacillus brevis strain TMW 1.2113 (Tjmoutinho/Lactobacillus): Pentose phosphate pathway
Organism: Levilactobacillus brevis
16 reactions and 26 genes.
The model file names no subsystems; reactions are grouped by the subsystem or pathway that their identifiers have in BiGG, VMH, KEGG or MetaCyc, so a group may be only a fragment of its pathway.

1. ATP:D-ribose 5-phosphotransferase, EC 2.7.1.15
   ATP + D-Ribose <=> ADP + H+ + ribose-5-phosphate  (cytosol)
   Genes: 1580__SBML_DOTvSBML_DOT__peg_._1190 or 1580__SBML_DOTvSBML_DOT__peg_._155

2. ATP:D-ribose-5-phosphate diphosphotransferase, EC 2.7.6.1
   ATP + ribose-5-phosphate <=> AMP + H+ + PRPP  (cytosol)
   Genes: 1580__SBML_DOTvSBML_DOT__peg_._1180 or 1580__SBML_DOTvSBML_DOT__peg_._2142

3. Sedoheptulose-7-phosphate:D-glyceraldehyde-3-phosphate glycolaldehyde transferase, EC 2.2.1.1
   Glyceraldehyde3-phosphate + Sedoheptulose7-phosphate <=> ribose-5-phosphate + D-Xylulose5-phosphate  (cytosol)
   Genes: 1580__SBML_DOTvSBML_DOT__peg_._1191 or 1580__SBML_DOTvSBML_DOT__peg_._1192

4. D-Ribose 1,5-phosphomutase, EC 5.4.2.2, 5.4.2.7
   Ribose 1-phosphate <=> ribose-5-phosphate  (cytosol)
   Genes: (1580__SBML_DOTvSBML_DOT__peg_._340 or 1580__SBML_DOTvSBML_DOT__peg_._341 or 1580__SBML_DOTvSBML_DOT__peg_._855) or (1580__SBML_DOTvSBML_DOT__peg_._1081 or 1580__SBML_DOTvSBML_DOT__peg_._512)

5. D-Ribulose-5-phosphate 3-epimerase, EC 5.1.3.1
   D-Ribulose5-phosphate <=> D-Xylulose5-phosphate  (cytosol)
   Genes: 1580__SBML_DOTvSBML_DOT__peg_._1587

6. D-Xylulose 5-phosphate D-glyceraldehyde-3-phosphate-lyase (adding phosphate; acetyl-phosphate-forming), EC 4.1.2.22, 4.1.2.9
   Phosphate + D-Xylulose5-phosphate => H2O + Glyceraldehyde3-phosphate + Acetylphosphate  (cytosol)
   Genes: 1580__SBML_DOTvSBML_DOT__peg_._2136

7. 2-dehydro-3-deoxy-D-gluconate-6-phosphate D-glyceraldehyde-3-phosphate-lyase, EC 4.1.2.-, 4.1.2.14
   2-Keto-3-deoxy-6-phosphogluconate <=> Pyruvate + Glyceraldehyde3-phosphate  (cytosol)
   Genes: 1580__SBML_DOTvSBML_DOT__peg_._2297 and 1580__SBML_DOTvSBML_DOT__peg_._2297

8. sedoheptulose-7-phosphate:D-glyceraldehyde-3-phosphate glyceronetransferase, EC 2.2.1.2
   Glyceraldehyde3-phosphate + Sedoheptulose7-phosphate <=> D-fructose-6-phosphate + D-Erythrose4-phosphate  (cytosol)
   Genes: 1580__SBML_DOTvSBML_DOT__peg_._1342

9. 2-deoxy-D-ribose-5-phosphate acetaldehyde-lyase (D-glyceraldehyde-3-phosphate-forming), EC 4.1.2.4
   deoxyribose-5-phosphate <=> Acetaldehyde + Glyceraldehyde3-phosphate  (cytosol)
   Genes: 1580__SBML_DOTvSBML_DOT__peg_._854

10. ATP:2-dehydro-3-deoxy-D-gluconate 6-phosphotransferase, EC 2.7.1.178, 2.7.1.45
   ATP + 2-keto-3-deoxygluconate <=> ADP + H+ + 2-Keto-3-deoxy-6-phosphogluconate  (cytosol)
   Genes: 1580__SBML_DOTvSBML_DOT__peg_._313 or 1580__SBML_DOTvSBML_DOT__peg_._503

11. 2-Deoxy-D-ribose 1-phosphate 1,5-phosphomutase, EC 5.4.2.7
   deoxyribose-1-phosphate <=> deoxyribose-5-phosphate  (cytosol)
   Genes: 1580__SBML_DOTvSBML_DOT__peg_._340 or 1580__SBML_DOTvSBML_DOT__peg_._341 or 1580__SBML_DOTvSBML_DOT__peg_._855

12. Deoxyribokinase, EC 2.7.1.15
   ADP + H+ + deoxyribose-5-phosphate <=> ATP + Thyminose  (cytosol)
   Genes: 1580__SBML_DOTvSBML_DOT__peg_._1190 or 1580__SBML_DOTvSBML_DOT__peg_._155

13. ATP:D-Gluconate 6-phosphotransferase, EC 2.7.1.12
   ATP + GLCN <=> ADP + H+ + 6-Phospho-D-gluconate  (cytosol)
   Genes: (1580__SBML_DOTvSBML_DOT__peg_._2514 or 1580__SBML_DOTvSBML_DOT__peg_._865 or 1580__SBML_DOTvSBML_DOT__peg_._866 or 1580__SBML_DOTvSBML_DOT__peg_._867) or (1580__SBML_DOTvSBML_DOT__peg_._2514 or 1580__SBML_DOTvSBML_DOT__peg_._865 or 1580__SBML_DOTvSBML_DOT__peg_._866 or 1580__SBML_DOTvSBML_DOT__peg_._867)

14. 6-Phospho-D-gluconate:NADP+ 2-oxidoreductase (decarboxylating), EC 1.1.1.351, 1.1.1.44
   NADP + 6-Phospho-D-gluconate => NADPH + CO2 + D-Ribulose5-phosphate  (cytosol)
   Genes: 1580__SBML_DOTvSBML_DOT__peg_._124 or 1580__SBML_DOTvSBML_DOT__peg_._2513

15. beta-D-Glucose-6-phosphate:NADP+ 1-oxoreductase, EC 1.1.1.49
   NADP + beta-D-Glucose 6-phosphate <=> NADPH + H+ + 6-phospho-D-glucono-1-5-lactone  (cytosol)
   Genes: 1580__SBML_DOTvSBML_DOT__peg_._128

16. 6-Phospho-D-glucono-1,5-lactone lactonohydrolase, EC 3.1.1.31
   H2O + 6-phospho-D-glucono-1-5-lactone => H+ + 6-Phospho-D-gluconate  (cytosol)
   Genes: 1580__SBML_DOTvSBML_DOT__peg_._558